modelPP_PH20 (edkerk/pcSecYeastSpecies): Reactions with no subsystem (part 30 of 115)
Organism: Komagataella phaffii GS115
18090 reactions and 849 genes.

5919. PAS chr2-2 0220 OG M1 GLOG Golgi O linked manosylation I sec KTR complex
   2 GDP-D-mannose + PAS_chr2-2_0220_OG_M1 -> 2 GDP + PAS_chr2-2_0220_OG_M1_GOG_G1  (Golgi)

5920. PAS_chr2-2_0220_OG_M1_GOG_G1 Mature
   PAS_chr2-2_0220_OG_M1_GOG_G1 -> PAS_chr2-2_0220_OG_M1_GOG_G1_mature  (Golgi)

5921. PAS_chr2-2_0230_degradation_misfolding_c
   PAS_chr2-2_0230_misfolding -> PAS_chr2-2_0230_subunit  (cytoplasm)

5922. r_PAS_chr2-2_0230_subunit_degradation
   1254 H2O + 1254 ATP + PAS_chr2-2_0230_subunit -> 1254 H+ + 1254 Phosphate + 27 L-Glutamine + 48 L-Glutamate + 1254 ADP + 26 L-Methionine + 91 L-Serine + 85 L-Alanine + 41 L-Aspartate + 62 Glycine + 38 L-Asparagine + 34 L-Arginine + 9 L-Tryptophan + 46 L-Phenylalanine + 59 L-Lysine + 24 L-Tyrosine + 59 L-Threonine + 14 L-Cysteine + 93 L-Leucine + 16 L-Histidine + 82 L-Valine + 44 L-Proline + 68 L-Isoleucine  (cytoplasm)

5923. PAS chr2-2 0230 OG M1 M8 GLNG Golgi N linked glycosylation I sec Och1p complex
   2 GDP-D-mannose + PAS_chr2-2_0230_OG_M1_M8 -> 2 GDP + PAS_chr2-2_0230_OG_M1_M8_GNG_G1  (Golgi)

5924. PAS chr2-2 0230 OG M1 M8 GLNG Golgi N linked glycosylation II sec MPOLI complex
   3.6 GDP-D-mannose + PAS_chr2-2_0230_OG_M1_M8_GNG_G1 -> 3.6 GDP + PAS_chr2-2_0230_OG_M1_M8_GNG_G2  (Golgi)

5925. PAS chr2-2 0230 OG M1 M8 GLNG Golgi N linked glycosylation III sec MPoLII complex
   12 GDP-D-mannose + PAS_chr2-2_0230_OG_M1_M8_GNG_G2 -> 12 GDP + PAS_chr2-2_0230_OG_M1_M8_GNG_G3  (Golgi)

5926. PAS chr2-2 0230 OG M1 M8 GLNG Golgi N linked glycosylation II sec Mnn2pA complex
   0.4 GDP-D-mannose + PAS_chr2-2_0230_OG_M1_M8_GNG_G3 -> 0.4 GDP + PAS_chr2-2_0230_OG_M1_M8_GNG_G4  (Golgi)

5927. PAS chr2-2 0230 OG M1 M8 GNG G4 GLOG Golgi O linked manosylation I sec KTR complex
   2 GDP-D-mannose + PAS_chr2-2_0230_OG_M1_M8_GNG_G4 -> 2 GDP + PAS_chr2-2_0230_OG_M1_M8_GNG_G4_GOG_G1  (Golgi)

5928. PAS_chr2-2_0230_OG_M1_M8_GNG_G4_GOG_G1 Mature
   PAS_chr2-2_0230_OG_M1_M8_GNG_G4_GOG_G1 -> PAS_chr2-2_0230_OG_M1_M8_GNG_G4_GOG_G1_mature  (Golgi)

5929. PAS chr2-2 0230 OG M1 M8 GLNG Golgi N linked glycosylation II sec Mnn2pB complex
   0.4 GDP-D-mannose + PAS_chr2-2_0230_OG_M1_M8_GNG_G3 -> 0.4 GDP + PAS_chr2-2_0230_OG_M1_M8_GNG_G4  (Golgi)

5930. PAS chr2-2 0230 OG M1 M8 GLNG Golgi N linked glycosylation II sec Mnn2pC complex
   0.4 GDP-D-mannose + PAS_chr2-2_0230_OG_M1_M8_GNG_G3 -> 0.4 GDP + PAS_chr2-2_0230_OG_M1_M8_GNG_G4  (Golgi)

5931. PAS_chr2-2_0235 folding into m
   PAS_chr2-2_0235_peptide -> PAS_chr2-2_0235_folding  (mitochondrion)

5932. PAS_chr2-2_0235 Misfolding
   PAS_chr2-2_0235_folding -> PAS_chr2-2_0235_misfolding  (mitochondrion)

5933. PAS_chr2-2_0235 Misfolding
   PAS_chr2-2_0235_misfolding -> PAS_chr2-2_0235_subunit  (mitochondrion)

5934. PAS_chr2-2_0245 folding into m
   PAS_chr2-2_0245_peptide -> PAS_chr2-2_0245_folding  (mitochondrion)

5935. PAS_chr2-2_0245 Misfolding
   PAS_chr2-2_0245_folding -> PAS_chr2-2_0245_misfolding  (mitochondrion)

5936. PAS_chr2-2_0245 Misfolding
   PAS_chr2-2_0245_misfolding -> PAS_chr2-2_0245_subunit  (mitochondrion)

5937. PAS chr2-2 0252 ERAD misfold sec Kar2p complex
   7 ATP + 7 H2O + PAS_chr2-2_0252 -> 7 ADP + 7 Phosphate + 7 H+ + PAS_chr2-2_0252_misf  (endoplasmic reticulum)

5938. PAS_chr2-2_0252_ERAD2B
   PAS_chr2-2_0252_misf -> PAS_chr2-2_0252_misf_G1  (endoplasmic reticulum)

5939. PAS_chr2-2_0252_ER no real function3
   PAS_chr2-2_0252_misf_G1 -> PAS_chr2-2_0252_misf_G2  (endoplasmic reticulum)

5940. PAS_chr2-2_0252_ER no real function4
   PAS_chr2-2_0252_misf_G2 -> PAS_chr2-2_0252_misf_G3  (endoplasmic reticulum)

5941. PAS chr2-2 0252 GPImisfoldII
   PAS_chr2-2_0252_misf_G3 -> PAS_chr2-2_0252_misf_G4  (endoplasmic reticulum)

5942. PAS chr2-2 0252 sec Ubc6p Ubc7p Hrd1p Hrd3p Der1p complex
   PAS_chr2-2_0252_misf_G4 -> PAS_chr2-2_0252_misf_G5  (endoplasmic reticulum)

5943. PAS_chr2-2_0252_ERADM2_sec_Ubc6p_Ubc7p_Doa10p_complex
   PAS_chr2-2_0252_misf_G4 -> PAS_chr2-2_0252_misf_G5  (endoplasmic reticulum)

5944. PAS_chr2-2_0252_cycle_accumulation
   PAS_chr2-2_0252_misf -> PAS_chr2-2_0252_misf2  (endoplasmic reticulum)

5945. PAS chr2-2 0252 cycle accumulation sec acc kar2p complex
   70 ATP + 70 H2O + PAS_chr2-2_0252_misf2 -> 70 ADP + 70 Phosphate + 70 H+ + PAS_chr2-2_0252_misfolding_acc  (endoplasmic reticulum)

5946. PAS chr2-2 0252 ERAD sec Dsk2p Rad23p Uba1p complex
   PAS_chr2-2_0252_misf_G6 -> PAS_chr2-2_0252_misfolding  (cytoplasm)

5947. PAS_chr2-2_0252_degradation_misfolding_c
   PAS_chr2-2_0252_misfolding -> PAS_chr2-2_0252_subunit  (cytoplasm)

5948. r_PAS_chr2-2_0252_subunit_degradation
   340 H2O + 340 ATP + PAS_chr2-2_0252_subunit -> 340 H+ + 340 Phosphate + 6 L-Glutamine + 11 L-Glutamate + 340 ADP + 5 L-Methionine + 11 L-Serine + 16 L-Alanine + 9 L-Aspartate + 16 Glycine + 10 L-Asparagine + 13 L-Arginine + 9 L-Tryptophan + 18 L-Phenylalanine + 8 L-Lysine + 21 L-Tyrosine + 12 L-Threonine + 4 L-Cysteine + 39 L-Leucine + 11 L-Histidine + 20 L-Valine + 5 L-Proline + 19 L-Isoleucine  (cytoplasm)

5949. PAS_chr2-2_0252_COPII_TransM_ERGL1B_sec_Sec12p_Sar1p_Sec23p_Sec24p_Bet1p_Bos1p_complex Pre budding complex forming for soluble proteins
   H2O + GTP + PAS_chr2-2_0252 -> Phosphate + H+ + GDP + PAS_chr2-2_0252_COP_coated  (endoplasmic reticulum)

5950. PAS_chr2-2_0252_COPII_TransM_ERGL1B_sec_Sec12p_Sar1p_Shl23p_Lst1p_Bet1p_Bos1p_complex Pre budding complex forming for soluble proteins
   H2O + GTP + PAS_chr2-2_0252 -> Phosphate + H+ + GDP + PAS_chr2-2_0252_COP_coated  (endoplasmic reticulum)

5951. PAS_chr2-2_0252 Mature
   PAS_chr2-2_0252 -> PAS_chr2-2_0252_mature  (Golgi)

5952. PAS chr2-2 0266 ERAD misfold sec Kar2p complex
   2 ATP + 2 H2O + PAS_chr2-2_0266 -> 2 ADP + 2 Phosphate + 2 H+ + PAS_chr2-2_0266_misf  (endoplasmic reticulum)

5953. PAS_chr2-2_0266_ERAD2B
   PAS_chr2-2_0266_misf -> PAS_chr2-2_0266_misf_G1  (endoplasmic reticulum)

5954. PAS_chr2-2_0266_ER no real function3
   PAS_chr2-2_0266_misf_G1 -> PAS_chr2-2_0266_misf_G2  (endoplasmic reticulum)

5955. PAS_chr2-2_0266_ER no real function4
   PAS_chr2-2_0266_misf_G2 -> PAS_chr2-2_0266_misf_G3  (endoplasmic reticulum)

5956. PAS chr2-2 0266 GPImisfoldII
   PAS_chr2-2_0266_misf_G3 -> PAS_chr2-2_0266_misf_G4  (endoplasmic reticulum)

5957. PAS_chr2-2_0266_Survaliancecplx formation of misfoled protein_Yos9p_Hrd3p_Hrd1p_Usa1p_Der1p
   PAS_chr2-2_0266_misf_G4 -> PAS_chr2-2_0266_misf_G5  (endoplasmic reticulum)

5958. PAS_chr2-2_0266_cycle_accumulation
   PAS_chr2-2_0266_misf -> PAS_chr2-2_0266_misf2  (endoplasmic reticulum)

5959. PAS chr2-2 0266 cycle accumulation sec acc kar2p complex
   20 ATP + 20 H2O + PAS_chr2-2_0266_misf2 -> 20 ADP + 20 Phosphate + 20 H+ + PAS_chr2-2_0266_misfolding_acc  (endoplasmic reticulum)

5960. PAS chr2-2 0266 ERAD sec Dsk2p Rad23p Uba1p complex
   PAS_chr2-2_0266_misf_G6 -> PAS_chr2-2_0266_misfolding  (cytoplasm)

5961. PAS_chr2-2_0266_degradation_misfolding_c
   PAS_chr2-2_0266_misfolding -> PAS_chr2-2_0266_subunit  (cytoplasm)

5962. r_PAS_chr2-2_0266_subunit_degradation
   68 H2O + 68 ATP + PAS_chr2-2_0266_subunit -> 68 H+ + 68 Phosphate + L-Glutamine + 68 ADP + 2 L-Methionine + 4 L-Serine + 4 L-Alanine + L-Aspartate + 6 Glycine + 2 L-Asparagine + 3 L-Arginine + 6 L-Phenylalanine + 3 L-Lysine + 3 L-Tyrosine + L-Cysteine + 3 L-Leucine + 2 L-Histidine + 5 L-Valine + 5 L-Proline + 3 L-Isoleucine  (cytoplasm)

5963. PAS_chr2-2_0266_COPII_TransM_ERGL1B_sec_Sec12p_Sar1p_Sec23p_Sec24p_Bet1p_Bos1p_complex Pre budding complex forming for soluble proteins
   H2O + GTP + PAS_chr2-2_0266 -> Phosphate + H+ + GDP + PAS_chr2-2_0266_COP_coated  (endoplasmic reticulum)

5964. PAS_chr2-2_0266_COPII_TransM_ERGL1B_sec_Sec12p_Sar1p_Shl23p_Lst1p_Bet1p_Bos1p_complex Pre budding complex forming for soluble proteins
   H2O + GTP + PAS_chr2-2_0266 -> Phosphate + H+ + GDP + PAS_chr2-2_0266_COP_coated  (endoplasmic reticulum)

5965. PAS_chr2-2_0266 Mature
   PAS_chr2-2_0266 -> PAS_chr2-2_0266_mature  (Golgi)

5966. PAS_chr2-2_0272 folding into p
   PAS_chr2-2_0272_peptide -> PAS_chr2-2_0272_folding  (peroxisome)

5967. PAS_chr2-2_0272 Misfolding
   PAS_chr2-2_0272_folding -> PAS_chr2-2_0272_misfolding  (peroxisome)

5968. PAS_chr2-2_0272 Misfolding
   PAS_chr2-2_0272_misfolding -> PAS_chr2-2_0272_subunit  (peroxisome)

5969. PAS_chr2-2_0276 folding into vm
   PAS_chr2-2_0276_peptide -> PAS_chr2-2_0276_folding  (vacuolar membrane)

5970. PAS_chr2-2_0276 Misfolding
   PAS_chr2-2_0276_folding -> PAS_chr2-2_0276_misfolding  (vacuolar membrane)

5971. PAS_chr2-2_0276 Misfolding
   PAS_chr2-2_0276_misfolding -> PAS_chr2-2_0276_subunit  (vacuolar membrane)

5972. PAS_chr2-2_0278 folding into m
   PAS_chr2-2_0278_peptide -> PAS_chr2-2_0278_folding  (mitochondrion)

5973. PAS_chr2-2_0278 Misfolding
   PAS_chr2-2_0278_folding -> PAS_chr2-2_0278_misfolding  (mitochondrion)

5974. PAS_chr2-2_0278 Misfolding
   PAS_chr2-2_0278_misfolding -> PAS_chr2-2_0278_subunit  (mitochondrion)

5975. PAS_chr2-2_0279 folding into p
   PAS_chr2-2_0279_peptide -> PAS_chr2-2_0279_folding  (peroxisome)

5976. PAS_chr2-2_0279 Misfolding
   PAS_chr2-2_0279_folding -> PAS_chr2-2_0279_misfolding  (peroxisome)

5977. PAS_chr2-2_0279 Misfolding
   PAS_chr2-2_0279_misfolding -> PAS_chr2-2_0279_subunit  (peroxisome)

5978. PAS_chr2-2_0283 folding into m
   PAS_chr2-2_0283_peptide -> PAS_chr2-2_0283_folding  (mitochondrion)

5979. PAS_chr2-2_0283 Misfolding
   PAS_chr2-2_0283_folding -> PAS_chr2-2_0283_misfolding  (mitochondrion)

5980. PAS_chr2-2_0283 Misfolding
   PAS_chr2-2_0283_misfolding -> PAS_chr2-2_0283_subunit  (mitochondrion)

5981. PAS_chr2-2_0286_degradation_misfolding_c
   PAS_chr2-2_0286_misfolding -> PAS_chr2-2_0286_subunit  (cytoplasm)

5982. r_PAS_chr2-2_0286_subunit_degradation
   968 H2O + 968 ATP + PAS_chr2-2_0286_subunit -> 968 H+ + 968 Phosphate + 20 L-Glutamine + 41 L-Glutamate + 968 ADP + 16 L-Methionine + 59 L-Serine + 45 L-Alanine + 35 L-Aspartate + 36 Glycine + 38 L-Asparagine + 36 L-Arginine + 18 L-Tryptophan + 36 L-Phenylalanine + 53 L-Lysine + 32 L-Tyrosine + 36 L-Threonine + 16 L-Cysteine + 82 L-Leucine + 16 L-Histidine + 51 L-Valine + 36 L-Proline + 44 L-Isoleucine  (cytoplasm)

5983. PAS chr2-2 0286 M8 GLNG Golgi N linked glycosylation I sec Och1p complex
   GDP-D-mannose + PAS_chr2-2_0286_M8 -> GDP + PAS_chr2-2_0286_M8_GNG_G1  (Golgi)

5984. PAS chr2-2 0286 M8 GLNG Golgi N linked glycosylation II sec MPOLI complex
   1.8 GDP-D-mannose + PAS_chr2-2_0286_M8_GNG_G1 -> 1.8 GDP + PAS_chr2-2_0286_M8_GNG_G2  (Golgi)

5985. PAS chr2-2 0286 M8 GLNG Golgi N linked glycosylation III sec MPoLII complex
   6 GDP-D-mannose + PAS_chr2-2_0286_M8_GNG_G2 -> 6 GDP + PAS_chr2-2_0286_M8_GNG_G3  (Golgi)

5986. PAS chr2-2 0286 M8 GLNG Golgi N linked glycosylation II sec Mnn2pA complex
   0.2 GDP-D-mannose + PAS_chr2-2_0286_M8_GNG_G3 -> 0.2 GDP + PAS_chr2-2_0286_M8_GNG_G4  (Golgi)

5987. PAS_chr2-2_0286_M8_GNG_G4 Mature
   PAS_chr2-2_0286_M8_GNG_G4 -> PAS_chr2-2_0286_M8_GNG_G4_mature  (Golgi)

5988. PAS chr2-2 0286 M8 GLNG Golgi N linked glycosylation II sec Mnn2pB complex
   0.2 GDP-D-mannose + PAS_chr2-2_0286_M8_GNG_G3 -> 0.2 GDP + PAS_chr2-2_0286_M8_GNG_G4  (Golgi)

5989. PAS chr2-2 0286 M8 GLNG Golgi N linked glycosylation II sec Mnn2pC complex
   0.2 GDP-D-mannose + PAS_chr2-2_0286_M8_GNG_G3 -> 0.2 GDP + PAS_chr2-2_0286_M8_GNG_G4  (Golgi)

5990. PAS_chr2-2_0286_M8_GNG_G4_mature_GLER3_final demand
   PAS_chr2-2_0286_mature -> PAS_chr2-2_0286_folding  (endoplasmic reticulum)

5991. PAS_chr2-2_0290_degradation_misfolding_c
   PAS_chr2-2_0290_misfolding -> PAS_chr2-2_0290_subunit  (cytoplasm)

5992. r_PAS_chr2-2_0290_subunit_degradation
   356 H2O + 356 ATP + PAS_chr2-2_0290_subunit -> 356 H+ + 356 Phosphate + 15 L-Glutamine + 19 L-Glutamate + 356 ADP + 6 L-Methionine + 32 L-Serine + 17 L-Alanine + 16 L-Aspartate + 13 Glycine + 12 L-Asparagine + 16 L-Arginine + 11 L-Tryptophan + 8 L-Phenylalanine + 22 L-Lysine + 7 L-Tyrosine + 7 L-Threonine + 5 L-Cysteine + 14 L-Leucine + 6 L-Histidine + 15 L-Valine + 22 L-Proline + 12 L-Isoleucine  (cytoplasm)

5993. PAS chr2-2 0290 M8 GLNG Golgi N linked glycosylation I sec Och1p complex
   GDP-D-mannose + PAS_chr2-2_0290_M8 -> GDP + PAS_chr2-2_0290_M8_GNG_G1  (Golgi)

5994. PAS chr2-2 0290 M8 GLNG Golgi N linked glycosylation II sec MPOLI complex
   1.8 GDP-D-mannose + PAS_chr2-2_0290_M8_GNG_G1 -> 1.8 GDP + PAS_chr2-2_0290_M8_GNG_G2  (Golgi)

5995. PAS chr2-2 0290 M8 GLNG Golgi N linked glycosylation III sec MPoLII complex
   6 GDP-D-mannose + PAS_chr2-2_0290_M8_GNG_G2 -> 6 GDP + PAS_chr2-2_0290_M8_GNG_G3  (Golgi)

5996. PAS chr2-2 0290 M8 GLNG Golgi N linked glycosylation II sec Mnn2pA complex
   0.2 GDP-D-mannose + PAS_chr2-2_0290_M8_GNG_G3 -> 0.2 GDP + PAS_chr2-2_0290_M8_GNG_G4  (Golgi)

5997. PAS_chr2-2_0290_M8_GNG_G4 Mature
   PAS_chr2-2_0290_M8_GNG_G4 -> PAS_chr2-2_0290_M8_GNG_G4_mature  (Golgi)

5998. PAS chr2-2 0290 M8 GLNG Golgi N linked glycosylation II sec Mnn2pB complex
   0.2 GDP-D-mannose + PAS_chr2-2_0290_M8_GNG_G3 -> 0.2 GDP + PAS_chr2-2_0290_M8_GNG_G4  (Golgi)

5999. PAS chr2-2 0290 M8 GLNG Golgi N linked glycosylation II sec Mnn2pC complex
   0.2 GDP-D-mannose + PAS_chr2-2_0290_M8_GNG_G3 -> 0.2 GDP + PAS_chr2-2_0290_M8_GNG_G4  (Golgi)

6000. PAS_chr2-2_0293_degradation_misfolding_c
   PAS_chr2-2_0293_misfolding -> PAS_chr2-2_0293_subunit  (cytoplasm)

6001. r_PAS_chr2-2_0293_subunit_degradation
   358 H2O + 358 ATP + PAS_chr2-2_0293_subunit -> 358 H+ + 358 Phosphate + 10 L-Glutamine + 16 L-Glutamate + 358 ADP + 9 L-Methionine + 21 L-Serine + 19 L-Alanine + 21 L-Aspartate + 16 Glycine + 13 L-Asparagine + 14 L-Arginine + 9 L-Tryptophan + 11 L-Phenylalanine + 20 L-Lysine + 9 L-Tyrosine + 14 L-Threonine + 3 L-Cysteine + 21 L-Leucine + 7 L-Histidine + 16 L-Valine + 23 L-Proline + 5 L-Isoleucine  (cytoplasm)

6002. PAS chr2-2 0293 OG M1 GLOG Golgi O linked manosylation I sec KTR complex
   2 GDP-D-mannose + PAS_chr2-2_0293_OG_M1 -> 2 GDP + PAS_chr2-2_0293_OG_M1_GOG_G1  (Golgi)

6003. PAS_chr2-2_0293_OG_M1_GOG_G1 Mature
   PAS_chr2-2_0293_OG_M1_GOG_G1 -> PAS_chr2-2_0293_OG_M1_GOG_G1_mature  (Golgi)

6004. PAS_chr2-2_0294 folding into m
   PAS_chr2-2_0294_peptide -> PAS_chr2-2_0294_folding  (mitochondrion)

6005. PAS_chr2-2_0294 Misfolding
   PAS_chr2-2_0294_folding -> PAS_chr2-2_0294_misfolding  (mitochondrion)

6006. PAS_chr2-2_0294 Misfolding
   PAS_chr2-2_0294_misfolding -> PAS_chr2-2_0294_subunit  (mitochondrion)

6007. PAS_chr2-2_0303 folding into m
   PAS_chr2-2_0303_peptide -> PAS_chr2-2_0303_folding  (mitochondrion)

6008. PAS_chr2-2_0303 Misfolding
   PAS_chr2-2_0303_folding -> PAS_chr2-2_0303_misfolding  (mitochondrion)

6009. PAS_chr2-2_0303 Misfolding
   PAS_chr2-2_0303_misfolding -> PAS_chr2-2_0303_subunit  (mitochondrion)

6010. PAS_chr2-2_0330_degradation_misfolding_c
   PAS_chr2-2_0330_misfolding -> PAS_chr2-2_0330_subunit  (cytoplasm)

6011. r_PAS_chr2-2_0330_subunit_degradation
   464 H2O + 464 ATP + PAS_chr2-2_0330_subunit -> 464 H+ + 464 Phosphate + 5 L-Glutamine + 7 L-Glutamate + 464 ADP + 11 L-Methionine + 35 L-Serine + 26 L-Alanine + 13 L-Aspartate + 17 Glycine + 10 L-Asparagine + 13 L-Arginine + 13 L-Tryptophan + 29 L-Phenylalanine + 9 L-Lysine + 16 L-Tyrosine + 21 L-Threonine + 7 L-Cysteine + 47 L-Leucine + 8 L-Histidine + 19 L-Valine + 24 L-Proline + 28 L-Isoleucine  (cytoplasm)

6012. PAS chr2-2 0330 M8 GLNG Golgi N linked glycosylation I sec Och1p complex
   GDP-D-mannose + PAS_chr2-2_0330_M8 -> GDP + PAS_chr2-2_0330_M8_GNG_G1  (Golgi)

6013. PAS chr2-2 0330 M8 GLNG Golgi N linked glycosylation II sec MPOLI complex
   1.8 GDP-D-mannose + PAS_chr2-2_0330_M8_GNG_G1 -> 1.8 GDP + PAS_chr2-2_0330_M8_GNG_G2  (Golgi)

6014. PAS chr2-2 0330 M8 GLNG Golgi N linked glycosylation III sec MPoLII complex
   6 GDP-D-mannose + PAS_chr2-2_0330_M8_GNG_G2 -> 6 GDP + PAS_chr2-2_0330_M8_GNG_G3  (Golgi)

6015. PAS chr2-2 0330 M8 GLNG Golgi N linked glycosylation II sec Mnn2pA complex
   0.2 GDP-D-mannose + PAS_chr2-2_0330_M8_GNG_G3 -> 0.2 GDP + PAS_chr2-2_0330_M8_GNG_G4  (Golgi)

6016. PAS_chr2-2_0330_M8_GNG_G4 Mature
   PAS_chr2-2_0330_M8_GNG_G4 -> PAS_chr2-2_0330_M8_GNG_G4_mature  (Golgi)

6017. PAS chr2-2 0330 M8 GLNG Golgi N linked glycosylation II sec Mnn2pB complex
   0.2 GDP-D-mannose + PAS_chr2-2_0330_M8_GNG_G3 -> 0.2 GDP + PAS_chr2-2_0330_M8_GNG_G4  (Golgi)

6018. PAS chr2-2 0330 M8 GLNG Golgi N linked glycosylation II sec Mnn2pC complex
   0.2 GDP-D-mannose + PAS_chr2-2_0330_M8_GNG_G3 -> 0.2 GDP + PAS_chr2-2_0330_M8_GNG_G4  (Golgi)

6019. PAS_chr2-2_0338 folding into p
   PAS_chr2-2_0338_peptide -> PAS_chr2-2_0338_folding  (peroxisome)

6020. PAS_chr2-2_0338 Misfolding
   PAS_chr2-2_0338_folding -> PAS_chr2-2_0338_misfolding  (peroxisome)

6021. PAS_chr2-2_0338 Misfolding
   PAS_chr2-2_0338_misfolding -> PAS_chr2-2_0338_subunit  (peroxisome)

6022. PAS_chr2-2_0343 folding into vm
   PAS_chr2-2_0343_peptide -> PAS_chr2-2_0343_folding  (vacuolar membrane)

6023. PAS_chr2-2_0343 Misfolding
   PAS_chr2-2_0343_folding -> PAS_chr2-2_0343_misfolding  (vacuolar membrane)

6024. PAS_chr2-2_0343 Misfolding
   PAS_chr2-2_0343_misfolding -> PAS_chr2-2_0343_subunit  (vacuolar membrane)

6025. PAS chr2-2 0346 GPI G6 ERAD sec Dsk2p Rad23p Uba1p complex
   PAS_chr2-2_0346_GPI_G6_misf_G6 -> PAS_chr2-2_0346_misfolding  (cytoplasm)

6026. PAS_chr2-2_0346_degradation_misfolding_c
   PAS_chr2-2_0346_misfolding -> PAS_chr2-2_0346_subunit  (cytoplasm)

6027. r_PAS_chr2-2_0346_subunit_degradation
   175 H2O + 175 ATP + PAS_chr2-2_0346_subunit -> 175 H+ + 175 Phosphate + 8 L-Glutamine + 4 L-Glutamate + 175 ADP + 2 L-Methionine + 14 L-Serine + 10 L-Alanine + L-Aspartate + 6 Glycine + 5 L-Asparagine + 5 L-Arginine + 15 L-Phenylalanine + 5 L-Lysine + 4 L-Tyrosine + 11 L-Threonine + 2 L-Cysteine + 20 L-Leucine + 4 L-Histidine + 7 L-Valine + 4 L-Proline + 9 L-Isoleucine  (cytoplasm)

6028. PAS_chr2-2_0346_GPI_G6 Mature
   PAS_chr2-2_0346_GPI_G6 -> PAS_chr2-2_0346_GPI_G6_mature  (Golgi)

6029. PAS_chr2-2_0349 folding into n
   PAS_chr2-2_0349_peptide -> PAS_chr2-2_0349_folding  (nucleus)

6030. PAS_chr2-2_0349 Misfolding
   PAS_chr2-2_0349_folding -> PAS_chr2-2_0349_misfolding  (nucleus)

6031. PAS_chr2-2_0349 Misfolding
   PAS_chr2-2_0349_misfolding -> PAS_chr2-2_0349_subunit  (nucleus)

6032. PAS chr2-2 0355 ERAD misfold sec Kar2p complex
   7 ATP + 7 H2O + PAS_chr2-2_0355 -> 7 ADP + 7 Phosphate + 7 H+ + PAS_chr2-2_0355_misf  (endoplasmic reticulum)

6033. PAS_chr2-2_0355_ERAD2B
   PAS_chr2-2_0355_misf -> PAS_chr2-2_0355_misf_G1  (endoplasmic reticulum)

6034. PAS_chr2-2_0355_ER no real function3
   PAS_chr2-2_0355_misf_G1 -> PAS_chr2-2_0355_misf_G2  (endoplasmic reticulum)

6035. PAS_chr2-2_0355_ER no real function4
   PAS_chr2-2_0355_misf_G2 -> PAS_chr2-2_0355_misf_G3  (endoplasmic reticulum)

6036. PAS chr2-2 0355 GPImisfoldII
   PAS_chr2-2_0355_misf_G3 -> PAS_chr2-2_0355_misf_G4  (endoplasmic reticulum)

6037. PAS_chr2-2_0355_Survaliancecplx formation of misfoled protein_Yos9p_Hrd3p_Hrd1p_Usa1p_Der1p
   PAS_chr2-2_0355_misf_G4 -> PAS_chr2-2_0355_misf_G5  (endoplasmic reticulum)

6038. PAS_chr2-2_0355_cycle_accumulation
   PAS_chr2-2_0355_misf -> PAS_chr2-2_0355_misf2  (endoplasmic reticulum)

6039. PAS chr2-2 0355 cycle accumulation sec acc kar2p complex
   70 ATP + 70 H2O + PAS_chr2-2_0355_misf2 -> 70 ADP + 70 Phosphate + 70 H+ + PAS_chr2-2_0355_misfolding_acc  (endoplasmic reticulum)

6040. PAS chr2-2 0355 ERAD sec Dsk2p Rad23p Uba1p complex
   PAS_chr2-2_0355_misf_G6 -> PAS_chr2-2_0355_misfolding  (cytoplasm)

6041. PAS_chr2-2_0355_degradation_misfolding_c
   PAS_chr2-2_0355_misfolding -> PAS_chr2-2_0355_subunit  (cytoplasm)

6042. r_PAS_chr2-2_0355_subunit_degradation
   340 H2O + 340 ATP + PAS_chr2-2_0355_subunit -> 340 H+ + 340 Phosphate + 7 L-Glutamine + 8 L-Glutamate + 340 ADP + 7 L-Methionine + 20 L-Serine + 28 L-Alanine + 10 L-Aspartate + 27 Glycine + 3 L-Asparagine + 9 L-Arginine + 3 L-Tryptophan + 16 L-Phenylalanine + 22 L-Lysine + 9 L-Tyrosine + 17 L-Threonine + 2 L-Cysteine + 21 L-Leucine + L-Histidine + 24 L-Valine + 14 L-Proline + 15 L-Isoleucine  (cytoplasm)

6043. PAS_chr2-2_0355_COPII_TransM_ERGL1B_sec_Sec12p_Sar1p_Sec23p_Sec24p_Bet1p_Bos1p_complex Pre budding complex forming for soluble proteins
   H2O + GTP + PAS_chr2-2_0355 -> Phosphate + H+ + GDP + PAS_chr2-2_0355_COP_coated  (endoplasmic reticulum)

6044. PAS_chr2-2_0355_COPII_TransM_ERGL1B_sec_Sec12p_Sar1p_Shl23p_Lst1p_Bet1p_Bos1p_complex Pre budding complex forming for soluble proteins
   H2O + GTP + PAS_chr2-2_0355 -> Phosphate + H+ + GDP + PAS_chr2-2_0355_COP_coated  (endoplasmic reticulum)

6045. PAS_chr2-2_0355 Mature
   PAS_chr2-2_0355 -> PAS_chr2-2_0355_mature  (Golgi)

6046. PAS chr2-2 0357 ERAD misfold sec Kar2p complex
   10 ATP + 10 H2O + PAS_chr2-2_0357 -> 10 ADP + 10 Phosphate + 10 H+ + PAS_chr2-2_0357_misf  (endoplasmic reticulum)

6047. PAS_chr2-2_0357_ERAD2B
   PAS_chr2-2_0357_misf -> PAS_chr2-2_0357_misf_G1  (endoplasmic reticulum)

6048. PAS_chr2-2_0357_ER no real function3
   PAS_chr2-2_0357_misf_G1 -> PAS_chr2-2_0357_misf_G2  (endoplasmic reticulum)

6049. PAS_chr2-2_0357_ER no real function4
   PAS_chr2-2_0357_misf_G2 -> PAS_chr2-2_0357_misf_G3  (endoplasmic reticulum)

6050. PAS chr2-2 0357 GPImisfoldII
   PAS_chr2-2_0357_misf_G3 -> PAS_chr2-2_0357_misf_G4  (endoplasmic reticulum)

6051. PAS chr2-2 0357 sec Ubc6p Ubc7p Hrd1p Hrd3p Der1p complex
   PAS_chr2-2_0357_misf_G4 -> PAS_chr2-2_0357_misf_G5  (endoplasmic reticulum)

6052. PAS_chr2-2_0357_ERADM2_sec_Ubc6p_Ubc7p_Doa10p_complex
   PAS_chr2-2_0357_misf_G4 -> PAS_chr2-2_0357_misf_G5  (endoplasmic reticulum)

6053. PAS_chr2-2_0357_cycle_accumulation
   PAS_chr2-2_0357_misf -> PAS_chr2-2_0357_misf2  (endoplasmic reticulum)

6054. PAS chr2-2 0357 cycle accumulation sec acc kar2p complex
   100 ATP + 100 H2O + PAS_chr2-2_0357_misf2 -> 100 ADP + 100 Phosphate + 100 H+ + PAS_chr2-2_0357_misfolding_acc  (endoplasmic reticulum)

6055. PAS chr2-2 0357 ERAD sec Dsk2p Rad23p Uba1p complex
   PAS_chr2-2_0357_misf_G6 -> PAS_chr2-2_0357_misfolding  (cytoplasm)

6056. PAS_chr2-2_0357_degradation_misfolding_c
   PAS_chr2-2_0357_misfolding -> PAS_chr2-2_0357_subunit  (cytoplasm)

6057. r_PAS_chr2-2_0357_subunit_degradation
   479 H2O + 479 ATP + PAS_chr2-2_0357_subunit -> 479 H+ + 479 Phosphate + 10 L-Glutamine + 14 L-Glutamate + 479 ADP + 10 L-Methionine + 23 L-Serine + 19 L-Alanine + 14 L-Aspartate + 27 Glycine + 11 L-Asparagine + 8 L-Arginine + 9 L-Tryptophan + 35 L-Phenylalanine + 16 L-Lysine + 15 L-Tyrosine + 25 L-Threonine + 5 L-Cysteine + 49 L-Leucine + 8 L-Histidine + 24 L-Valine + 17 L-Proline + 31 L-Isoleucine  (cytoplasm)

6058. PAS_chr2-2_0357_COPII_TransM_ERGL1B_sec_Sec12p_Sar1p_Sec23p_Sec24p_Bet1p_Bos1p_complex Pre budding complex forming for soluble proteins
   H2O + GTP + PAS_chr2-2_0357 -> Phosphate + H+ + GDP + PAS_chr2-2_0357_COP_coated  (endoplasmic reticulum)

6059. PAS_chr2-2_0357_COPII_TransM_ERGL1B_sec_Sec12p_Sar1p_Shl23p_Lst1p_Bet1p_Bos1p_complex Pre budding complex forming for soluble proteins
   H2O + GTP + PAS_chr2-2_0357 -> Phosphate + H+ + GDP + PAS_chr2-2_0357_COP_coated  (endoplasmic reticulum)

6060. PAS_chr2-2_0357 Mature
   PAS_chr2-2_0357 -> PAS_chr2-2_0357_mature  (Golgi)

6061. PAS_chr2-2_0366 folding into m
   PAS_chr2-2_0366_peptide -> PAS_chr2-2_0366_folding  (mitochondrion)

6062. PAS_chr2-2_0366 Misfolding
   PAS_chr2-2_0366_folding -> PAS_chr2-2_0366_misfolding  (mitochondrion)

6063. PAS_chr2-2_0366 Misfolding
   PAS_chr2-2_0366_misfolding -> PAS_chr2-2_0366_subunit  (mitochondrion)

6064. PAS_chr2-2_0380 folding into m
   PAS_chr2-2_0380_peptide -> PAS_chr2-2_0380_folding  (mitochondrion)

6065. PAS_chr2-2_0380 Misfolding
   PAS_chr2-2_0380_folding -> PAS_chr2-2_0380_misfolding  (mitochondrion)

6066. PAS_chr2-2_0380 Misfolding
   PAS_chr2-2_0380_misfolding -> PAS_chr2-2_0380_subunit  (mitochondrion)

6067. PAS_chr2-2_0387 folding into n
   PAS_chr2-2_0387_peptide -> PAS_chr2-2_0387_folding  (nucleus)

6068. PAS_chr2-2_0387 Misfolding
   PAS_chr2-2_0387_folding -> PAS_chr2-2_0387_misfolding  (nucleus)

6069. PAS_chr2-2_0387 Misfolding
   PAS_chr2-2_0387_misfolding -> PAS_chr2-2_0387_subunit  (nucleus)

6070. PAS_chr2-2_0391_degradation_misfolding_c
   PAS_chr2-2_0391_misfolding -> PAS_chr2-2_0391_subunit  (cytoplasm)

6071. r_PAS_chr2-2_0391_subunit_degradation
   599 H2O + 599 ATP + PAS_chr2-2_0391_subunit -> 599 H+ + 599 Phosphate + 12 L-Glutamine + 21 L-Glutamate + 599 ADP + 15 L-Methionine + 30 L-Serine + 41 L-Alanine + 16 L-Aspartate + 43 Glycine + 23 L-Asparagine + 18 L-Arginine + 16 L-Tryptophan + 34 L-Phenylalanine + 9 L-Lysine + 20 L-Tyrosine + 21 L-Threonine + 15 L-Cysteine + 37 L-Leucine + 5 L-Histidine + 40 L-Valine + 13 L-Proline + 33 L-Isoleucine  (cytoplasm)

6072. PAS chr2-2 0391 M8 GLNG Golgi N linked glycosylation I sec Och1p complex
   GDP-D-mannose + PAS_chr2-2_0391_M8 -> GDP + PAS_chr2-2_0391_M8_GNG_G1  (Golgi)

6073. PAS chr2-2 0391 M8 GLNG Golgi N linked glycosylation II sec MPOLI complex
   1.8 GDP-D-mannose + PAS_chr2-2_0391_M8_GNG_G1 -> 1.8 GDP + PAS_chr2-2_0391_M8_GNG_G2  (Golgi)

6074. PAS chr2-2 0391 M8 GLNG Golgi N linked glycosylation III sec MPoLII complex
   6 GDP-D-mannose + PAS_chr2-2_0391_M8_GNG_G2 -> 6 GDP + PAS_chr2-2_0391_M8_GNG_G3  (Golgi)

6075. PAS chr2-2 0391 M8 GLNG Golgi N linked glycosylation II sec Mnn2pA complex
   0.2 GDP-D-mannose + PAS_chr2-2_0391_M8_GNG_G3 -> 0.2 GDP + PAS_chr2-2_0391_M8_GNG_G4  (Golgi)

6076. PAS_chr2-2_0391_M8_GNG_G4 Mature
   PAS_chr2-2_0391_M8_GNG_G4 -> PAS_chr2-2_0391_M8_GNG_G4_mature  (Golgi)

6077. PAS chr2-2 0391 M8 GLNG Golgi N linked glycosylation II sec Mnn2pB complex
   0.2 GDP-D-mannose + PAS_chr2-2_0391_M8_GNG_G3 -> 0.2 GDP + PAS_chr2-2_0391_M8_GNG_G4  (Golgi)

6078. PAS chr2-2 0391 M8 GLNG Golgi N linked glycosylation II sec Mnn2pC complex
   0.2 GDP-D-mannose + PAS_chr2-2_0391_M8_GNG_G3 -> 0.2 GDP + PAS_chr2-2_0391_M8_GNG_G4  (Golgi)

6079. PAS_chr2-2_0401 folding into n
   PAS_chr2-2_0401_peptide -> PAS_chr2-2_0401_folding  (nucleus)

6080. PAS_chr2-2_0401 Misfolding
   PAS_chr2-2_0401_folding -> PAS_chr2-2_0401_misfolding  (nucleus)

6081. PAS_chr2-2_0401 Misfolding
   PAS_chr2-2_0401_misfolding -> PAS_chr2-2_0401_subunit  (nucleus)

6082. PAS_chr2-2_0407 folding into m
   PAS_chr2-2_0407_peptide -> PAS_chr2-2_0407_folding  (mitochondrion)

6083. PAS_chr2-2_0407 Misfolding
   PAS_chr2-2_0407_folding -> PAS_chr2-2_0407_misfolding  (mitochondrion)

6084. PAS_chr2-2_0407 Misfolding
   PAS_chr2-2_0407_misfolding -> PAS_chr2-2_0407_subunit  (mitochondrion)

6085. PAS_chr2-2_0420 folding into vm
   PAS_chr2-2_0420_peptide -> PAS_chr2-2_0420_folding  (vacuolar membrane)

6086. PAS_chr2-2_0420 Misfolding
   PAS_chr2-2_0420_folding -> PAS_chr2-2_0420_misfolding  (vacuolar membrane)

6087. PAS_chr2-2_0420 Misfolding
   PAS_chr2-2_0420_misfolding -> PAS_chr2-2_0420_subunit  (vacuolar membrane)

6088. PAS_chr2-2_0431 folding into n
   PAS_chr2-2_0431_peptide -> PAS_chr2-2_0431_folding  (nucleus)

6089. PAS_chr2-2_0431 Misfolding
   PAS_chr2-2_0431_folding -> PAS_chr2-2_0431_misfolding  (nucleus)

6090. PAS_chr2-2_0431 Misfolding
   PAS_chr2-2_0431_misfolding -> PAS_chr2-2_0431_subunit  (nucleus)

6091. PAS_chr2-2_0434 folding into n
   PAS_chr2-2_0434_peptide -> PAS_chr2-2_0434_folding  (nucleus)

6092. PAS_chr2-2_0434 Misfolding
   PAS_chr2-2_0434_folding -> PAS_chr2-2_0434_misfolding  (nucleus)

6093. PAS_chr2-2_0434 Misfolding
   PAS_chr2-2_0434_misfolding -> PAS_chr2-2_0434_subunit  (nucleus)

6094. PAS_chr2-2_0462 folding into m
   PAS_chr2-2_0462_peptide -> PAS_chr2-2_0462_folding  (mitochondrion)

6095. PAS_chr2-2_0462 Misfolding
   PAS_chr2-2_0462_folding -> PAS_chr2-2_0462_misfolding  (mitochondrion)

6096. PAS_chr2-2_0462 Misfolding
   PAS_chr2-2_0462_misfolding -> PAS_chr2-2_0462_subunit  (mitochondrion)

6097. PAS_chr2-2_0481_degradation_misfolding_c
   PAS_chr2-2_0481_misfolding -> PAS_chr2-2_0481_subunit  (cytoplasm)

6098. r_PAS_chr2-2_0481_subunit_degradation
   439 H2O + 439 ATP + PAS_chr2-2_0481_subunit -> 439 H+ + 439 Phosphate + 12 L-Glutamine + 21 L-Glutamate + 439 ADP + 8 L-Methionine + 33 L-Serine + 26 L-Alanine + 16 L-Aspartate + 34 Glycine + 19 L-Asparagine + 11 L-Arginine + 11 L-Phenylalanine + 12 L-Lysine + 18 L-Tyrosine + 23 L-Threonine + L-Cysteine + 31 L-Leucine + 4 L-Histidine + 27 L-Valine + 14 L-Proline + 18 L-Isoleucine  (cytoplasm)

6099. PAS chr2-2 0481 OG M1 M8 GLNG Golgi N linked glycosylation I sec Och1p complex
   3 GDP-D-mannose + PAS_chr2-2_0481_OG_M1_M8 -> 3 GDP + PAS_chr2-2_0481_OG_M1_M8_GNG_G1  (Golgi)

6100. PAS chr2-2 0481 OG M1 M8 GLNG Golgi N linked glycosylation II sec MPOLI complex
   5.4 GDP-D-mannose + PAS_chr2-2_0481_OG_M1_M8_GNG_G1 -> 5.4 GDP + PAS_chr2-2_0481_OG_M1_M8_GNG_G2  (Golgi)

6101. PAS chr2-2 0481 OG M1 M8 GLNG Golgi N linked glycosylation III sec MPoLII complex
   18 GDP-D-mannose + PAS_chr2-2_0481_OG_M1_M8_GNG_G2 -> 18 GDP + PAS_chr2-2_0481_OG_M1_M8_GNG_G3  (Golgi)

6102. PAS chr2-2 0481 OG M1 M8 GLNG Golgi N linked glycosylation II sec Mnn2pA complex
   0.6 GDP-D-mannose + PAS_chr2-2_0481_OG_M1_M8_GNG_G3 -> 0.6 GDP + PAS_chr2-2_0481_OG_M1_M8_GNG_G4  (Golgi)

6103. PAS chr2-2 0481 OG M1 M8 GNG G4 GLOG Golgi O linked manosylation I sec KTR complex
   2 GDP-D-mannose + PAS_chr2-2_0481_OG_M1_M8_GNG_G4 -> 2 GDP + PAS_chr2-2_0481_OG_M1_M8_GNG_G4_GOG_G1  (Golgi)

6104. PAS_chr2-2_0481_OG_M1_M8_GNG_G4_GOG_G1 Mature
   PAS_chr2-2_0481_OG_M1_M8_GNG_G4_GOG_G1 -> PAS_chr2-2_0481_OG_M1_M8_GNG_G4_GOG_G1_mature  (Golgi)

6105. PAS chr2-2 0481 OG M1 M8 GLNG Golgi N linked glycosylation II sec Mnn2pB complex
   0.6 GDP-D-mannose + PAS_chr2-2_0481_OG_M1_M8_GNG_G3 -> 0.6 GDP + PAS_chr2-2_0481_OG_M1_M8_GNG_G4  (Golgi)

6106. PAS chr2-2 0481 OG M1 M8 GLNG Golgi N linked glycosylation II sec Mnn2pC complex
   0.6 GDP-D-mannose + PAS_chr2-2_0481_OG_M1_M8_GNG_G3 -> 0.6 GDP + PAS_chr2-2_0481_OG_M1_M8_GNG_G4  (Golgi)

6107. PAS_chr2-2_0492 folding into m
   PAS_chr2-2_0492_peptide -> PAS_chr2-2_0492_folding  (mitochondrion)

6108. PAS_chr2-2_0492 Misfolding
   PAS_chr2-2_0492_folding -> PAS_chr2-2_0492_misfolding  (mitochondrion)

6109. PAS_chr2-2_0492 Misfolding
   PAS_chr2-2_0492_misfolding -> PAS_chr2-2_0492_subunit  (mitochondrion)

6110. PAS_chr2-2_0494 folding into n
   PAS_chr2-2_0494_peptide -> PAS_chr2-2_0494_folding  (nucleus)

6111. PAS_chr2-2_0494 Misfolding
   PAS_chr2-2_0494_folding -> PAS_chr2-2_0494_misfolding  (nucleus)

6112. PAS_chr2-2_0494 Misfolding
   PAS_chr2-2_0494_misfolding -> PAS_chr2-2_0494_subunit  (nucleus)

6113. PAS_chr2-2_0496 folding into m
   PAS_chr2-2_0496_peptide -> PAS_chr2-2_0496_folding  (mitochondrion)

6114. PAS_chr2-2_0496 Misfolding
   PAS_chr2-2_0496_folding -> PAS_chr2-2_0496_misfolding  (mitochondrion)

6115. PAS_chr2-2_0496 Misfolding
   PAS_chr2-2_0496_misfolding -> PAS_chr2-2_0496_subunit  (mitochondrion)

6116. PAS_chr3_0018_degradation_misfolding_c
   PAS_chr3_0018_misfolding -> PAS_chr3_0018_subunit  (cytoplasm)

6117. r_PAS_chr3_0018_subunit_degradation
   739 H2O + 739 ATP + PAS_chr3_0018_subunit -> 739 H+ + 739 Phosphate + 15 L-Glutamine + 28 L-Glutamate + 739 ADP + 10 L-Methionine + 39 L-Serine + 51 L-Alanine + 11 L-Aspartate + 44 Glycine + 25 L-Asparagine + 22 L-Arginine + 12 L-Tryptophan + 37 L-Phenylalanine + 23 L-Lysine + 29 L-Tyrosine + 30 L-Threonine + 6 L-Cysteine + 55 L-Leucine + 6 L-Histidine + 47 L-Valine + 26 L-Proline + 54 L-Isoleucine  (cytoplasm)

6118. PAS chr3 0018 OG M1 M8 GLNG Golgi N linked glycosylation I sec Och1p complex
   GDP-D-mannose + PAS_chr3_0018_OG_M1_M8 -> GDP + PAS_chr3_0018_OG_M1_M8_GNG_G1  (Golgi)

6119. PAS chr3 0018 OG M1 M8 GLNG Golgi N linked glycosylation II sec MPOLI complex
   1.8 GDP-D-mannose + PAS_chr3_0018_OG_M1_M8_GNG_G1 -> 1.8 GDP + PAS_chr3_0018_OG_M1_M8_GNG_G2  (Golgi)

6120. PAS chr3 0018 OG M1 M8 GLNG Golgi N linked glycosylation III sec MPoLII complex
   6 GDP-D-mannose + PAS_chr3_0018_OG_M1_M8_GNG_G2 -> 6 GDP + PAS_chr3_0018_OG_M1_M8_GNG_G3  (Golgi)

6121. PAS chr3 0018 OG M1 M8 GLNG Golgi N linked glycosylation II sec Mnn2pA complex
   0.2 GDP-D-mannose + PAS_chr3_0018_OG_M1_M8_GNG_G3 -> 0.2 GDP + PAS_chr3_0018_OG_M1_M8_GNG_G4  (Golgi)

6122. PAS chr3 0018 OG M1 M8 GNG G4 GLOG Golgi O linked manosylation I sec KTR complex
   6 GDP-D-mannose + PAS_chr3_0018_OG_M1_M8_GNG_G4 -> 6 GDP + PAS_chr3_0018_OG_M1_M8_GNG_G4_GOG_G1  (Golgi)

6123. PAS_chr3_0018_OG_M1_M8_GNG_G4_GOG_G1 Mature
   PAS_chr3_0018_OG_M1_M8_GNG_G4_GOG_G1 -> PAS_chr3_0018_OG_M1_M8_GNG_G4_GOG_G1_mature  (Golgi)

6124. PAS chr3 0018 OG M1 M8 GLNG Golgi N linked glycosylation II sec Mnn2pB complex
   0.2 GDP-D-mannose + PAS_chr3_0018_OG_M1_M8_GNG_G3 -> 0.2 GDP + PAS_chr3_0018_OG_M1_M8_GNG_G4  (Golgi)

6125. PAS chr3 0018 OG M1 M8 GLNG Golgi N linked glycosylation II sec Mnn2pC complex
   0.2 GDP-D-mannose + PAS_chr3_0018_OG_M1_M8_GNG_G3 -> 0.2 GDP + PAS_chr3_0018_OG_M1_M8_GNG_G4  (Golgi)

6126. PAS_chr3_0022_degradation_misfolding_c
   PAS_chr3_0022_misfolding -> PAS_chr3_0022_subunit  (cytoplasm)

6127. r_PAS_chr3_0022_subunit_degradation
   781 H2O + 781 ATP + PAS_chr3_0022_subunit -> 781 H+ + 781 Phosphate + 11 L-Glutamine + 22 L-Glutamate + 781 ADP + 7 L-Methionine + 63 L-Serine + 47 L-Alanine + 17 L-Aspartate + 49 Glycine + 25 L-Asparagine + 24 L-Arginine + 21 L-Tryptophan + 47 L-Phenylalanine + 20 L-Lysine + 30 L-Tyrosine + 33 L-Threonine + 9 L-Cysteine + 53 L-Leucine + 5 L-Histidine + 50 L-Valine + 25 L-Proline + 44 L-Isoleucine  (cytoplasm)

6128. PAS chr3 0022 OG M1 M8 GLNG Golgi N linked glycosylation I sec Och1p complex
   2 GDP-D-mannose + PAS_chr3_0022_OG_M1_M8 -> 2 GDP + PAS_chr3_0022_OG_M1_M8_GNG_G1  (Golgi)

6129. PAS chr3 0022 OG M1 M8 GLNG Golgi N linked glycosylation II sec MPOLI complex
   3.6 GDP-D-mannose + PAS_chr3_0022_OG_M1_M8_GNG_G1 -> 3.6 GDP + PAS_chr3_0022_OG_M1_M8_GNG_G2  (Golgi)

6130. PAS chr3 0022 OG M1 M8 GLNG Golgi N linked glycosylation III sec MPoLII complex
   12 GDP-D-mannose + PAS_chr3_0022_OG_M1_M8_GNG_G2 -> 12 GDP + PAS_chr3_0022_OG_M1_M8_GNG_G3  (Golgi)

6131. PAS chr3 0022 OG M1 M8 GLNG Golgi N linked glycosylation II sec Mnn2pA complex
   0.4 GDP-D-mannose + PAS_chr3_0022_OG_M1_M8_GNG_G3 -> 0.4 GDP + PAS_chr3_0022_OG_M1_M8_GNG_G4  (Golgi)

6132. PAS chr3 0022 OG M1 M8 GNG G4 GLOG Golgi O linked manosylation I sec KTR complex
   2 GDP-D-mannose + PAS_chr3_0022_OG_M1_M8_GNG_G4 -> 2 GDP + PAS_chr3_0022_OG_M1_M8_GNG_G4_GOG_G1  (Golgi)

6133. PAS_chr3_0022_OG_M1_M8_GNG_G4_GOG_G1 Mature
   PAS_chr3_0022_OG_M1_M8_GNG_G4_GOG_G1 -> PAS_chr3_0022_OG_M1_M8_GNG_G4_GOG_G1_mature  (Golgi)

6134. PAS chr3 0022 OG M1 M8 GLNG Golgi N linked glycosylation II sec Mnn2pB complex
   0.4 GDP-D-mannose + PAS_chr3_0022_OG_M1_M8_GNG_G3 -> 0.4 GDP + PAS_chr3_0022_OG_M1_M8_GNG_G4  (Golgi)

6135. PAS chr3 0022 OG M1 M8 GLNG Golgi N linked glycosylation II sec Mnn2pC complex
   0.4 GDP-D-mannose + PAS_chr3_0022_OG_M1_M8_GNG_G3 -> 0.4 GDP + PAS_chr3_0022_OG_M1_M8_GNG_G4  (Golgi)

6136. PAS_chr3_0024_degradation_misfolding_c
   PAS_chr3_0024_misfolding -> PAS_chr3_0024_subunit  (cytoplasm)

6137. r_PAS_chr3_0024_subunit_degradation
   860 H2O + 860 ATP + PAS_chr3_0024_subunit -> 860 H+ + 860 Phosphate + 13 L-Glutamine + 30 L-Glutamate + 860 ADP + 21 L-Methionine + 56 L-Serine + 50 L-Alanine + 18 L-Aspartate + 57 Glycine + 20 L-Asparagine + 19 L-Arginine + 15 L-Tryptophan + 42 L-Phenylalanine + 26 L-Lysine + 33 L-Tyrosine + 44 L-Threonine + 12 L-Cysteine + 70 L-Leucine + 9 L-Histidine + 52 L-Valine + 21 L-Proline + 55 L-Isoleucine  (cytoplasm)

6138. PAS chr3 0024 M8 GLNG Golgi N linked glycosylation I sec Och1p complex
   2 GDP-D-mannose + PAS_chr3_0024_M8 -> 2 GDP + PAS_chr3_0024_M8_GNG_G1  (Golgi)

6139. PAS chr3 0024 M8 GLNG Golgi N linked glycosylation II sec MPOLI complex
   3.6 GDP-D-mannose + PAS_chr3_0024_M8_GNG_G1 -> 3.6 GDP + PAS_chr3_0024_M8_GNG_G2  (Golgi)

6140. PAS chr3 0024 M8 GLNG Golgi N linked glycosylation III sec MPoLII complex
   12 GDP-D-mannose + PAS_chr3_0024_M8_GNG_G2 -> 12 GDP + PAS_chr3_0024_M8_GNG_G3  (Golgi)

6141. PAS chr3 0024 M8 GLNG Golgi N linked glycosylation II sec Mnn2pA complex
   0.4 GDP-D-mannose + PAS_chr3_0024_M8_GNG_G3 -> 0.4 GDP + PAS_chr3_0024_M8_GNG_G4  (Golgi)

6142. PAS_chr3_0024_M8_GNG_G4 Mature
   PAS_chr3_0024_M8_GNG_G4 -> PAS_chr3_0024_M8_GNG_G4_mature  (Golgi)

6143. PAS chr3 0024 M8 GLNG Golgi N linked glycosylation II sec Mnn2pB complex
   0.4 GDP-D-mannose + PAS_chr3_0024_M8_GNG_G3 -> 0.4 GDP + PAS_chr3_0024_M8_GNG_G4  (Golgi)

6144. PAS chr3 0024 M8 GLNG Golgi N linked glycosylation II sec Mnn2pC complex
   0.4 GDP-D-mannose + PAS_chr3_0024_M8_GNG_G3 -> 0.4 GDP + PAS_chr3_0024_M8_GNG_G4  (Golgi)

6145. PAS_chr3_0036_degradation_misfolding_c
   PAS_chr3_0036_misfolding -> PAS_chr3_0036_subunit  (cytoplasm)

6146. r_PAS_chr3_0036_subunit_degradation
   335 H2O + 335 ATP + PAS_chr3_0036_subunit -> 335 H+ + 335 Phosphate + 10 L-Glutamine + 15 L-Glutamate + 335 ADP + 6 L-Methionine + 22 L-Serine + 24 L-Alanine + 3 L-Aspartate + 25 Glycine + 6 L-Asparagine + 11 L-Arginine + 5 L-Tryptophan + 15 L-Phenylalanine + 17 L-Lysine + 9 L-Tyrosine + 17 L-Threonine + 3 L-Cysteine + 28 L-Leucine + 3 L-Histidine + 17 L-Valine + 9 L-Proline + 14 L-Isoleucine  (cytoplasm)

6147. PAS chr3 0036 M8 GLNG Golgi N linked glycosylation I sec Och1p complex
   2 GDP-D-mannose + PAS_chr3_0036_M8 -> 2 GDP + PAS_chr3_0036_M8_GNG_G1  (Golgi)

6148. PAS chr3 0036 M8 GLNG Golgi N linked glycosylation II sec MPOLI complex
   3.6 GDP-D-mannose + PAS_chr3_0036_M8_GNG_G1 -> 3.6 GDP + PAS_chr3_0036_M8_GNG_G2  (Golgi)

6149. PAS chr3 0036 M8 GLNG Golgi N linked glycosylation III sec MPoLII complex
   12 GDP-D-mannose + PAS_chr3_0036_M8_GNG_G2 -> 12 GDP + PAS_chr3_0036_M8_GNG_G3  (Golgi)

6150. PAS chr3 0036 M8 GLNG Golgi N linked glycosylation II sec Mnn2pA complex
   0.4 GDP-D-mannose + PAS_chr3_0036_M8_GNG_G3 -> 0.4 GDP + PAS_chr3_0036_M8_GNG_G4  (Golgi)

6151. PAS_chr3_0036_M8_GNG_G4 Mature
   PAS_chr3_0036_M8_GNG_G4 -> PAS_chr3_0036_M8_GNG_G4_mature  (Golgi)